One subsystem of AGORA 1.03 Fusobacterium nucleatum subsp. animalis D11, a genome-scale metabolic model of Fusobacterium nucleatum subsp. animalis D11: 4 reactions and 5 genes.

- Adenine + 5-Phospho-alpha-D-ribose 1-diphosphate => AMP + Diphosphate in the cytosol. Adenine Phosphoribosyltransferase (EC 2.4.2.7, 2.4.2.8), encoded by 556264.3.peg.1096 or 556264.3.peg.2261.
- Guanine + 5-Phospho-alpha-D-ribose 1-diphosphate => GMP + Diphosphate in the cytosol. Guanine Phosphoribosyltransferase (EC 2.4.2.22, 2.4.2.7, 2.4.2.8), encoded by 556264.3.peg.2149.
- Hypoxanthine + 5-Phospho-alpha-D-ribose 1-diphosphate => IMP + Diphosphate in the cytosol. Hypoxanthine Phosphoribosyltransferase (Hypoxanthine) (EC 2.4.2.8), encoded by 556264.3.peg.2149.
- 5-Phospho-alpha-D-ribose 1-diphosphate + uracil => Diphosphate + UMP in the cytosol. uracil phosphoribosyltransferase (EC 2.4.2.9), encoded by 556264.3.peg.1037 or (556264.3.peg.1037 and 556264.3.peg.2355).

Subsystem: Nucleotide salvage pathway